One subsystem of Lactobacillus brevis strain ZG1 (Tjmoutinho/Lactobacillus), a genome-scale metabolic model of Levilactobacillus brevis: 5 reactions and 5 genes.
The model file names no subsystems; reactions are grouped by the subsystem or pathway that their identifiers have in BiGG, VMH, KEGG or MetaCyc, so a group may be only a fragment of its pathway.

1. Methylthioadenosine methylthioribohydrolase, EC 3.2.2.16, 3.2.2.9
   H2O + 5-Methylthioadenosine <-> Adenine + 5-Methylthio-D-ribose  (cytosol)
   Genes: 1580_._170_._peg_._2038 and 1580_._170_._peg_._2038

2. S-Adenosyl-L-homocysteine homocysteinylribohydrolase, EC 3.2.2.9
   H2O + S-Adenosyl-homocysteine <-> Adenine + S-Ribosylhomocysteine  (cytosol)
   Genes: 1580_._170_._peg_._2038 and 1580_._170_._peg_._2038

3. ATP:L-methionine S-adenosyltransferase, EC 2.5.1.6
   H2O + ATP + L-Methionine -> Phosphate + PPi + S-Adenosyl-L-methionine + H+  (cytosol)
   Genes: 1580_._170_._peg_._2381

4. 3-Mercaptolactate:NAD+ oxidoreductase, EC 1.1.1.27
   NAD + 3-Mercaptolactate <-> NADH + H+ + Mercaptopyruvate  (cytosol)
   Genes: 1580_._170_._peg_._2006 or 1580_._170_._peg_._903

5. S-Adenosyl-L-homocysteine hydrolase, EC 3.3.1.1
   H2O + S-Adenosyl-homocysteine <-> Homocysteine + Adenosine  (cytosol)
   Genes: 1580_._170_._peg_._1429

Subsystem: Cysteine and methionine metabolism